One subsystem of The Consensus Genome-Scale Metabolic Model of Kluyveromyces marxianus (LabFisUFV/KmarxianusEthanol), a genome-scale metabolic model of Kluyveromyces marxianus: 7 reactions and 7 genes.

- 2 5-aminolevulinate → 2 H+ + 2 H2O + porphobilinogen in the mitochondrion. 5-aminolevulinate hydro-lyase (adding 5-aminolevulinate and cyclizing; porphobilinogen-forming) (EC 4.2.1.24), encoded by COBRAProtein407 [KLMA_20290].
- 4 H+ + H2O + 4 porphobilinogen → 4 ammonium + preuroporphyrinogen in the mitochondrion. porphobilinogen:(4-[2-carboxyethyl]-3-[carboxymethyl]pyrrol-2-yl)methyltransferase (hydrolysing); (EC 2.5.1.61), encoded by COBRAProtein408 [KLMA_30526].
- preuroporphyrinogen ⇌ H2O + uroporphyrinogen III in the mitochondrion. Hydroxymethylbilane hydro-lyase(cyclizing) (EC 4.2.1.75), encoded by COBRAProtein409 [KLMA_10316].
- 4 H+ + uroporphyrinogen III → 4 CO2 + coproporphyrinogen III in the mitochondrion. Uroporphyrinogen-III carboxy-lyase (EC 4.1.1.37), encoded by COBRAProtein403 [KLMA_20181].
- coproporphyrinogen III + 2 H+ + oxygen → 2 CO2 + 2 H2O + protoporphyrinogen in the mitochondrion. Coproporphyrinogen:oxygen oxidoreductase(decarboxylating) (EC 1.3.3.3), encoded by COBRAProtein404 [KLMA_40115].
- 3 oxygen + protoporphyrinogen → 3 hydrogen peroxide + protoporphyrin in the mitochondrion. protoporphyrinogen-IX:oxygen oxidoreductase (EC 1.3.3.4), encoded by COBRAProtein405 [KLMA_70313].
- iron + protoporphyrin → ferroheme b + 2 H+ in the mitochondrion. protoheme ferro-lyase (protoporphyrin-forming) (EC 4.99.1.1), encoded by COBRAProtein406 [KLMA_40178].

Subsystem: Porphyrin and chlorophyll metabolism